Pyrimidine catabolism in an organism or community that the file does not name
Subsystem of MegaModel for ASV00001 from 2 GCFs (ModelSEED/ProjectNotebooks), a genome-scale metabolic model of an organism or community that the file does not name. It holds 3 reactions and 2 genes.
The model file names no subsystems; reactions are grouped by the subsystem or pathway that their identifiers have in BiGG, VMH, KEGG or MetaCyc, so a group may be only a fragment of its pathway.

- 5,6-dihydrouracil + H2O → N-carbamoyl-beta-alaninate + H+ in the cytosol. Dihydropyrimidinase (5, 6-Dihydrouracil) (EC 3.5.2.2), encoded by ADH70_RS10915.
- 5,6-dihydrothymine + H2O → 3-Ureidoisobutyrate + H+ in the cytosol. Dihydropyrimidinase (Dihydrothymine) (EC 3.5.2.2), encoded by ADH70_RS10915.
- P1,P4-Bis(5-uridyl) tetraphosphate; UppppU + H2O ⇌ 2 H+ + UMP + UTP in the cytosol. P1,P4-Bis(5-nucleosyl)-tetraphosphate nucleotidohydrolase (EC 3.6.1.17), encoded by ADH70_RS20225.

Genes: ADH70_RS10915, ADH70_RS20225